Nostoc-punctiforme (paromita98/RECONSTRUCTION-OF-GENOME-SCALE-METABOLIC-MODEL): pyruvate fermentation to hexanol (engineered)
Organism: Nostoc punctiforme
32 reactions and 1 gene.

- 2 Acetyl-CoA ⇌ CoA + Acetoacetyl-CoA in the cytosol. Acetyl-CoA:acetyl-CoA C-acetyltransferase (EC 2.3.1.16, 2.3.1.9), no gene assigned.
- NAD + (S)-3-Hydroxybutyryl-CoA ⇌ H+ + NADH + Acetoacetyl-CoA in the cytosol. (S)-3-Hydroxybutanoyl-CoA:NAD+ oxidoreductase (EC 1.1.1.35), encoded by NC_010628_1_4313348_4312551.
- Acetyl-CoA + Butyryl-CoA ⇌ CoA + 3-Oxohexanoyl-CoA in the cytosol. butanoyl-CoA:acetyl-CoA C-butanoyltransferase (EC 2.3.1.16), no gene assigned.
- NAD + (S)-Hydroxyhexanoyl-CoA ⇌ H+ + NADH + 3-Oxohexanoyl-CoA in the cytosol. (S)-Hydroxyhexanoyl-CoA:NAD+ oxidoreductase (EC 1.1.1.35), encoded by NC_010628_1_4313348_4312551.
- (S)-3-Hydroxydodecanoyl-CoA ⇌ H2O + (2E)-Dodecenoyl-CoA in the cytosol. (S)-3-Hydroxydodecanoyl-CoA hydro-lyase (EC 4.2.1.17), no gene assigned.
- NAD + (S)-3-Hydroxyhexadecanoyl-CoA ⇌ H+ + NADH + 3-Oxopalmitoyl-CoA in the cytosol. (S)-3-Hydroxyhexadecanoyl-CoA:NAD+ oxidoreductase (EC 1.1.1.35), encoded by NC_010628_1_4313348_4312551.
- (S)-3-Hydroxyhexadecanoyl-CoA ⇌ H2O + (2E)-Hexadecenoyl-CoA in the cytosol. (S)-3-Hydroxyhexadecanoyl-CoA hydro-lyase (EC 4.2.1.17), no gene assigned.
- NAD + (S)-3-Hydroxydodecanoyl-CoA ⇌ H+ + NADH + 3-Oxododecanoyl-CoA in the cytosol. (S)-3-Hydroxydodecanoyl-CoA:NAD+ oxidoreductase (EC 1.1.1.35), encoded by NC_010628_1_4313348_4312551.
- NAD + (S)-Hydroxydecanoyl-CoA ⇌ H+ + NADH + 3-Oxodecanoyl-CoA in the cytosol. (S)-Hydroxydecanoyl-CoA:NAD+ oxidoreductase (EC 1.1.1.35), encoded by NC_010628_1_4313348_4312551.
- (S)-Hydroxydecanoyl-CoA ⇌ H2O + (2E)-Decenoyl-CoA in the cytosol. (S)-Hydroxydecanoyl-CoA hydro-lyase (EC 4.2.1.17), no gene assigned.
- NAD + (S)-Hydroxyoctanoyl-CoA ⇌ H+ + NADH + 3-Oxooctanoyl-CoA in the cytosol. (S)-Hydroxyoctanoyl-CoA:NAD+ oxidoreductase (EC 1.1.1.35), encoded by NC_010628_1_4313348_4312551.
- (S)-Hydroxyoctanoyl-CoA ⇌ H2O + (2E)-Octenoyl-CoA in the cytosol. (S)-Hydroxyoctanoyl-CoA hydro-lyase (EC 4.2.1.17), no gene assigned.
- (S)-Hydroxyhexanoyl-CoA ⇌ H2O + (2E)-Hexenoyl-CoA in the cytosol. (S)-Hydroxyhexanoyl-CoA hydro-lyase (EC 4.2.1.17), no gene assigned.
- NAD + 3alpha,7alpha,24-Trihydroxy-5beta-cholestanoyl-CoA ⇌ H+ + NADH + 3alpha,7alpha-Dihydroxy-5beta-24-oxocholestanoyl-CoA in the cytosol. 3alpha,7alpha,24-trihydroxy-5beta-cholestanoyl-CoA:NAD+ oxidoreductase (EC 1.1.1.35), encoded by NC_010628_1_4313348_4312551.
- NAD + 3alpha,7alpha,12alpha,24-Tetrahydroxy-5beta-cholestanoyl-CoA ⇌ H+ + NADH + 3alpha,7alpha,12alpha-Trihydroxy-5beta-24-oxocholestanoyl-CoA in the cytosol. 3alpha,7alpha,12alpha,24-tetrahydroxy-5beta-cholestanoyl-CoA:NAD+ oxidoreductase (EC 1.1.1.35), encoded by NC_010628_1_4313348_4312551.
- NAD + (24R,25R)-3alpha,7alpha,12alpha,24-Tetrahydroxy-5beta-cholestan-26- oyl-CoA ⇌ H+ + NADH + 3alpha,7alpha,12alpha-Trihydroxy-5beta-24-oxocholestanoyl-CoA in the cytosol. 3alpha,7alpha,12alpha,24-tetrahydroxy-5beta-cholestanoyl-CoA:NAD+ oxidoreductase (EC 1.1.1.35), encoded by NC_010628_1_4313348_4312551.
- NAD + (Hydroxymethylphenyl)succinyl-CoA ⇌ H+ + NADH + Benzoylsuccinyl-CoA in the cytosol. (3S)-3-Hydroxyacyl-CoA:NAD+ oxidoreductase (EC 1.1.1.35), encoded by NC_010628_1_4313348_4312551.
- H+ + NADH + 3-Oxoadipyl-CoA → NAD + (3S)-3-Hydroxyadipyl-CoA in the cytosol. (S)-3-hydroxyacyl-CoA:NAD+ oxidoreductase (EC 1.1.1.35), encoded by NC_010628_1_4313348_4312551.
- H+ + CO2 + Acetyl-CoA + 2 Reducedferredoxin ⇌ Pyruvate + CoA + 2 Oxidizedferredoxin in the cytosol. pyruvate ferredoxin oxidoreductase (EC 1.2.7.1), no gene assigned.
- NAD + (S)-3-Hydroxyacyl-CoA ⇌ H+ + NADH + 3-Oxoacyl-CoA in the cytosol. (3S)-3-Hydroxyacyl-CoA:NAD+ oxidoreductase (EC 1.1.1.35), encoded by NC_010628_1_4313348_4312551.
- (S)-3-Hydroxyacyl-CoA ⇌ H2O + trans-2-Enoyl-CoA in the cytosol. (3S)-3-Hydroxyacyl-CoA hydro-lyase (EC 4.2.1.17), no gene assigned.
- H+ + NADH + 3-Oxotetradecanoyl-CoA → NAD + (S)-3-Hydroxytetradecanoyl-CoA in the cytosol. (S)-3-Hydroxytetradecanoyl-CoA:NAD+ oxidoreductase (EC 1.1.1.35), encoded by NC_010628_1_4313348_4312551.
- (S)-3-Hydroxytetradecanoyl-CoA ⇌ H2O + (2E)-Tetradecenoyl-CoA in the cytosol. (S)-3-Hydroxytetradecanoyl-CoA hydro-lyase (EC 4.2.1.17), no gene assigned.
- 3-Hydroxy-OPC8-CoA ⇌ H2O + trans-2-Enoyl-OPC8-CoA in the cytosol. rxn07679 (EC 4.2.1.17), no gene assigned.
- NAD + 3-Hydroxy-OPC8-CoA ⇌ H+ + NADH + 3-Oxo-OPC8-CoA in the cytosol. rxn07680 (EC 1.1.1.35), encoded by NC_010628_1_4313348_4312551.
- 3-Hydroxy-OPC6-CoA ⇌ H2O + trans-2-Enoyl-OPC6-CoA in the cytosol. rxn07683 (EC 4.2.1.17), no gene assigned.
- NAD + 3-Hydroxy-OPC6-CoA ⇌ H+ + NADH + 3-Oxo-OPC6-CoA in the cytosol. rxn07684 (EC 1.1.1.35), encoded by NC_010628_1_4313348_4312551.
- 3-Hydroxy-OPC4-CoA ⇌ H2O + trans-2-Enoyl-OPC4-CoA in the cytosol. rxn07687 (EC 4.2.1.17), no gene assigned.
- NAD + 3-Hydroxy-OPC4-CoA ⇌ H+ + NADH + 3-Oxo-OPC4-CoA in the cytosol. rxn07688 (EC 1.1.1.35), encoded by NC_010628_1_4313348_4312551.
- NAD + 3-Hydroxy-5-methylhex-4-enoyl-CoA ⇌ H+ + NADH + 5-Methyl-3-oxo-4-hexenoyl-CoA in the cytosol. 3-hydroxy-5-methylhex-4-enoyl-CoA:NAD+ oxidoreductase (EC 1.1.1.35), encoded by NC_010628_1_4313348_4312551.
- NAD + (S)-3-Hydroxyoctadecanoyl-CoA → H+ + NADH + 3-Oxostearoyl-CoA in the cytosol. 3-hydroxyacyl-CoA dehydrogenase (3-oxooctadecanoyl-CoA) (EC 1.1.1.35), encoded by NC_010628_1_4313348_4312551.
- NAD + (2R)-3-hydroxy-2-methylpropanoate ⇌ H+ + NADH + (2S)-2-methyl-3-oxopropanoate in the cytosol. 3-Hydroxy-2-methylpropanoate:NAD+ oxidoreductase (EC 1.1.1.35), encoded by NC_010628_1_4313348_4312551.